Generated by homology with MetaCyc database (JunGeng/Microbiota-D3): genome-scale metabolic model of an organism or community that the file does not name
File [Eubacterium]_siraeum_DSM_15702_Metacyc.xml in the GitHub repository JunGeng/Microbiota-D3.
This file was generated using the exportModel function in RAVEN Toolbox 2.0 and OutputSBML in libSBML

The model has 497 reactions, 714 metabolites and 447 genes. Metabolites by compartment: system 714.

Subsystems (reactions, genes):
- Reactions with no subsystem: 162, 172
- tRNA charging: 17, 19
- Bifidobacterium shunt: 10, 12
- mixed acid fermentation: 10, 8
- L-histidine biosynthesis: 9, 7
- glycolysis III (from glucose): 9, 12
- heterolactic fermentation: 9, 9
- formaldehyde assimilation III (dihydroxyacetone cycle): 8, 7
- glycolysis I (from glucose 6-phosphate): 8, 10
- folate transformations II: 7, 6
- gluconeogenesis I: 7, 8
- gluconeogenesis III: 7, 7
- glycolysis II (from fructose 6-phosphate): 7, 9
- glycolysis IV (plant cytosol): 7, 9
- Calvin-Benson-Bassham cycle: 7, 6
- gluconeogenesis II (Methanobacterium thermoautotrophicum): 7, 8
- N10-formyl-tetrahydrofolate biosynthesis: 6, 5
- folate transformations I: 6, 5
- purine nucleobases degradation II (anaerobic): 6, 5
- anhydromuropeptides recycling I: 6, 6
- reductive TCA cycle I: 6, 6
- formaldehyde assimilation II (assimilatory RuMP Cycle): 6, 6
- L-lysine biosynthesis VI: 6, 6
- UDP-N-acetylmuramoyl-pentapeptide biosynthesis I (meso-diaminopimelate containing): 6, 7
- UDP-N-acetylmuramoyl-pentapeptide biosynthesis II (lysine-containing): 6, 7
- Rubisco shunt: 6, 6
- xyloglucan degradation II (exoglucanase): 6, 4
- UDP-N-acetyl-D-glucosamine biosynthesis I: 5, 4
- inosine-5'-phosphate biosynthesis II: 5, 4
- partial TCA cycle (obligate autotrophs): 5, 5
- type I lipoteichoic acid biosynthesis (S. aureus): 5, 5
- glycerol degradation to butanol: 5, 6
- superpathway of glucose and xylose degradation: 5, 6
- TCA cycle V (2-oxoglutarate:ferredoxin oxidoreductase): 5, 5
- TCA cycle VIII (helicobacter): 5, 5
- methylaspartate cycle: 5, 4
- reductive TCA cycle II: 5, 5
- reductive acetyl coenzyme A pathway I (homoacetogenic bacteria): 5, 4
- glycolysis V (Pyrococcus): 5, 6
- L-lysine biosynthesis I: 5, 5
- L-lysine biosynthesis II: 5, 5
- L-lysine biosynthesis III: 5, 5
- UDP-N-acetylmuramoyl-pentapeptide biosynthesis III (meso-diaminopimelate containing): 5, 6
- bile acids degradation: 5, 3
- L-arginine biosynthesis II (acetyl cycle): 5, 7
- superpathway of fermentation (Chlamydomonas reinhardtii): 5, 4
- UDP-N-acetyl-D-glucosamine biosynthesis II: 4, 5
- NAD de novo biosynthesis I (from aspartate): 4, 4
- inosine-5'-phosphate biosynthesis I: 4, 3
- guanosine ribonucleotides de novo biosynthesis: 4, 4
- methylerythritol phosphate pathway I: 4, 6
- 5-aminoimidazole ribonucleotide biosynthesis I: 4, 5
- ppGpp biosynthesis: 4, 2
- 1,3-propanediol biosynthesis (engineered): 4, 6
- UDP-N-acetyl-D-galactosamine biosynthesis II: 4, 5
- glycogen degradation I: 4, 6
- sucrose biosynthesis II: 4, 5
- stachyose degradation: 4, 4
- sucrose biosynthesis I (from photosynthesis): 4, 4
- D-galactose degradation I (Leloir pathway): 4, 4
- D-galactose degradation V (Leloir pathway): 4, 4
- TCA cycle I (prokaryotic): 4, 3
- TCA cycle IV (2-oxoglutarate decarboxylase): 4, 3
- TCA cycle VII (acetate-producers): 4, 3
- incomplete reductive TCA cycle: 4, 5
- pyrimidine deoxyribonucleotides de novo biosynthesis I: 4, 3
- superpathway of pyrimidine deoxyribonucleotides de novo biosynthesis (E. coli): 4, 3
- UMP biosynthesis III: 4, 8
- chorismate biosynthesis from 3-dehydroquinate: 4, 4
- spermidine biosynthesis II: 4, 4
- L-arginine biosynthesis I (via L-ornithine): 4, 6
- L-arginine biosynthesis III (via N-acetyl-L-citrulline): 4, 6
- L-arginine biosynthesis IV (archaebacteria): 4, 6
- acetylene degradation: 4, 3
- ethanolamine utilization: 4, 3
- anaerobic energy metabolism (invertebrates, cytosol): 4, 3
- ethylene biosynthesis V (engineered): 4, 4
- 3-hydroxypropanoate/4-hydroxybutanate cycle: 4, 5
- pentose phosphate pathway (non-oxidative branch): 4, 3
- thiamine formation from pyrithiamine and oxythiamine (yeast): 4, 2
- thiamine salvage IV (yeast): 4, 2
- nicotine biosynthesis: 3, 3
- superpathway of nicotine biosynthesis: 3, 3
- adenine and adenosine salvage III: 3, 2
- purine ribonucleosides degradation: 3, 1
- inosine-5'-phosphate biosynthesis III: 3, 3
- L-methionine biosynthesis IV (archaea): 3, 3
- stellatic acid biosynthesis: 3, 1
- 5-aminoimidazole ribonucleotide biosynthesis II: 3, 5
- superpathway of 5-aminoimidazole ribonucleotide biosynthesis: 3, 5
- CDP-diacylglycerol biosynthesis III: 3, 3
- glucosylglycerol biosynthesis: 3, 4
- L-citrulline biosynthesis: 3, 3
- L-proline biosynthesis I: 3, 3
- L-proline biosynthesis III: 3, 3
- sucrose degradation II (sucrose synthase): 3, 3
- starch biosynthesis: 3, 4
- fucose degradation: 3, 3
- Entner-Doudoroff pathway I: 3, 3
- nucleoside and nucleotide degradation (archaea): 3, 2
- TCA cycle II (plants and fungi): 3, 2
- TCA cycle III (animals): 3, 2
- formate assimilation into 5,10-methylenetetrahydrofolate: 3, 2
- tRNA-uridine 2-thiolation (bacteria): 3, 5
- thiazole biosynthesis II (aerobic bacteria): 3, 5
- methylerythritol phosphate pathway II: 3, 5
- pyrimidine deoxyribonucleotides de novo biosynthesis II: 3, 3
- pyrimidine deoxyribonucleotides de novo biosynthesis III: 3, 2
- pyrimidine deoxyribonucleotide phosphorylation: 3, 2
- pyrimidine deoxyribonucleotides biosynthesis from CTP: 3, 2
- pyrimidine deoxyribonucleotides de novo biosynthesis IV: 3, 2
- L-isoleucine biosynthesis I (from threonine): 3, 6
- L-isoleucine biosynthesis III: 3, 6
- UMP biosynthesis I: 3, 5
- UMP biosynthesis II: 3, 5
- purine deoxyribonucleosides degradation I: 3, 1
- Entner-Doudoroff pathway III (semi-phosphorylative): 3, 4
- UTP and CTP de novo biosynthesis: 3, 3
- urea cycle: 3, 3
- adenosine ribonucleotides de novo biosynthesis: 3, 3
- pyruvate fermentation to ethanol I: 3, 2
- pyruvate fermentation to ethanol III: 3, 2
- L-glutamine biosynthesis III: 3, 2
- pyruvate fermentation to acetate IV: 3, 3
- (5Z)-dodecenoate biosynthesis I: 3, 2
- oleate biosynthesis IV (anaerobic): 3, 1
- 1-butanol autotrophic biosynthesis (engineered): 3, 4
- 3-hydroxypropanoate cycle: 3, 4
- fatty acid biosynthesis initiation I: 3, 4
- ajugose biosynthesis II (galactinol-independent): 3, 1
- pentose phosphate pathway (partial): 3, 2
- queuosine biosynthesis: 3, 3
- CMP-legionaminate biosynthesis I: 2, 2
- UDP-N-acetyl-D-galactosamine biosynthesis III: 2, 2
- L-methionine biosynthesis I: 2, 2
- guanine and guanosine salvage: 2, 2
- tRNA-uridine 2-thiolation (yeast mitochondria): 2, 3
- all-trans-farnesol biosynthesis: 2, 1
- bisabolene biosynthesis (engineered): 2, 1
- trans, trans-farnesyl diphosphate biosynthesis: 2, 1
- photorespiration: 2, 2
- purine deoxyribonucleosides salvage: 2, 2
- folate polyglutamylation: 2, 2
- CDP-diacylglycerol biosynthesis I: 2, 2
- CDP-diacylglycerol biosynthesis II: 2, 2
- L-Ndelta-acetylornithine biosynthesis: 2, 2
- L-ornithine biosynthesis II: 2, 2
- GDP-glucose biosynthesis: 2, 3
- glucose and glucose-1-phosphate degradation: 2, 3
- sucrose degradation III (sucrose invertase): 2, 3
- trehalose degradation V: 2, 3
- UDP-alpha-D-glucose biosynthesis I: 2, 2
- glycogen biosynthesis I (from ADP-D-Glucose): 2, 3
- tetrahydrofolate salvage from 5,10-methenyltetrahydrofolate: 2, 2
- mycolyl-arabinogalactan-peptidoglycan complex biosynthesis: 2, 3
- superpathway of UDP-glucose-derived O-antigen building blocks biosynthesis: 2, 3
- D-galactose detoxification: 2, 2
- anaerobic energy metabolism (invertebrates, mitochondrial): 2, 2
- methyl phomopsenoate biosynthesis: 2, 1
- methylglyoxal degradation III: 2, 2
- methylphosphonate degradation II: 2, 1
- flavin biosynthesis I (bacteria and plants): 2, 1
- flavin biosynthesis III (fungi): 2, 1
- flavin biosynthesis IV (mammalian): 2, 1
- thiazole biosynthesis I (facultative anaerobic bacteria): 2, 5
- pyruvate fermentation to butanol I: 2, 2
- L-isoleucine biosynthesis II: 2, 5
- L-isoleucine biosynthesis IV: 2, 5
- coenzyme A biosynthesis I (prokaryotic): 2, 2
- coenzyme A biosynthesis II (eukaryotic): 2, 2
- purine deoxyribonucleosides degradation II: 2, 1
- 3-dehydroquinate biosynthesis I: 2, 3
- teichuronic acid biosynthesis (B. subtilis 168): 2, 2
- L-phenylalanine biosynthesis I: 2, 1
- L-tyrosine biosynthesis II: 2, 2
- salinosporamide A biosynthesis: 2, 2
- CMP phosphorylation: 2, 2
- CDP-4-dehydro-3,6-dideoxy-D-glucose biosynthesis: 2, 2
- 3-dehydroquinate biosynthesis II (archaea): 2, 2
- L-homoserine biosynthesis: 2, 2
- ectoine biosynthesis: 2, 2
- grixazone biosynthesis: 2, 2
- norspermidine biosynthesis: 2, 2
- nitric oxide biosynthesis II (mammals): 2, 2
- ethanol degradation I: 2, 1
- L-arginine degradation IV (arginine decarboxylase/agmatine deiminase pathway): 2, 2
- putrescine biosynthesis II: 2, 2
- L-methionine degradation I (to L-homocysteine): 2, 2
- S-adenosyl-L-methionine cycle II: 2, 2
- L-cysteine biosynthesis I: 2, 2
- glyoxylate cycle: 2, 1
- L-valine biosynthesis: 2, 5
- pyruvate fermentation to isobutanol (engineered): 2, 5
- L-lysine fermentation to acetate and butanoate: 2, 2
- acetate and ATP formation from acetyl-CoA I: 2, 2
- gallate degradation III (anaerobic): 2, 2
- methanogenesis from acetate: 2, 2
- purine nucleobases degradation I (anaerobic): 2, 2
- pyruvate fermentation to acetate II: 2, 2
- palmitate biosynthesis II (bacteria and plants): 2, 2
- glycogen biosynthesis III (from alpha-maltose 1-phosphate): 2, 2
- (5Z)-dodecenoate biosynthesis II: 2, 2
- vancomycin resistance II: 2, 2
- di-trans,poly-cis-undecaprenyl phosphate biosynthesis: 2, 2
- oleandomycin activation/inactivation: 2, 2
- peptidoglycan biosynthesis II (staphylococci): 2, 2
- photosynthetic 3-hydroxybutanoate biosynthesis (engineered): 2, 3
- biotin-carboxyl carrier protein assembly: 2, 3
- glyoxylate assimilation: 2, 3
- Entner-Doudoroff pathway II (non-phosphorylative): 2, 2
- reductive monocarboxylic acid cycle: 2, 2
- poly(ribitol phosphate) wall teichoic acid biosynthesis I (B. subtilis): 2, 3
- streptomycin biosynthesis: 2, 2
- glutaminyl-tRNAgln biosynthesis via transamidation: 2, 3
- alpha-diglucosyldiacylglycerol biosynthesis: 2, 2
- type IV lipoteichoic acid biosynthesis (S. pneumoniae): 2, 2
- L-lysine biosynthesis V: 2, 2
- NAD/NADP-NADH/NADPH cytosolic interconversion (yeast): 2, 2
- NAD biosynthesis from 2-amino-3-carboxymuconate semialdehyde: 2, 2
- L-proline biosynthesis II (from arginine): 2, 2
- 4-amino-2-methyl-5-diphosphomethylpyrimidine biosynthesis (yeast): 2, 3
- hydroxymethylpyrimidine salvage: 2, 1
- L-cysteine biosynthesis IX (Trichomonas vaginalis): 2, 2
- L-serine biosynthesis I: 2, 2
- iso-bile acids biosynthesis II: 2, 1
- thiamine salvage II: 2, 2
- chitin biosynthesis: 2, 2
- sucrose degradation IV (sucrose phosphorylase): 2, 2
- formaldehyde oxidation VII (THF pathway): 2, 1
- L-lactaldehyde degradation (anaerobic): 1, 1
- (aminomethyl)phosphonate degradation: 1, 1
- glyphosate degradation III: 1, 1
- adenosine nucleotides degradation II: 1, 1
- adenosine nucleotides degradation I: 1, 1
- inosine 5'-phosphate degradation: 1, 1
- adenine salvage: 1, 1
- bacimethrin and bacimethrin pyrophosphate biosynthesis: 1, 1
- [2Fe-2S] iron-sulfur cluster biosynthesis: 1, 2
- L-methionine biosynthesis III: 1, 1
- L-methionine salvage from L-homocysteine: 1, 1
- beta-D-galactosaminyl-(1rarr3)-N-acetyl-alpha-D-galactosamine biosynthesis: 1, 1
- guanine and guanosine salvage II: 1, 1
- (3R)-linalool biosynthesis: 1, 1
- (3S)-linalool biosynthesis: 1, 1
- geranyl diphosphate biosynthesis: 1, 1
- ipsdienol biosynthesis: 1, 1
- linalool biosynthesis I: 1, 1
- mono-trans, poly-cis decaprenyl phosphate biosynthesis: 1, 1
- viridicatumtoxin biosynthesis: 1, 1
- methylglyoxal degradation I: 1, 1
- formaldehyde assimilation I (serine pathway): 1, 1
- glycine betaine degradation I: 1, 1
- glycine betaine degradation II (mammalian): 1, 1
- glycine biosynthesis I: 1, 1
- rhizocticin A and B biosynthesis: 1, 1
- ethylene glycol degradation: 1, 1
- glycerol degradation II: 1, 1
- glycerol degradation V: 1, 1
- tetracenomycin C biosynthesis: 1, 1
- L-glutamate biosynthesis III: 1, 2
- nitrate reduction V (assimilatory): 1, 2
- nitrate reduction VI (assimilatory): 1, 2
- trehalose degradation I (low osmolarity): 1, 2
- trehalose degradation II (cytosolic): 1, 2
- trehalose degradation IV: 1, 2
- anhydromuropeptides recycling II: 1, 1
- aminopropylcadaverine biosynthesis: 1, 1
- O-antigen building blocks biosynthesis (E. coli): 1, 2
- UDP-alpha-D-galactofuranose biosynthesis: 1, 2
- guanosine nucleotides degradation III: 1, 1
- pyruvate fermentation to propanoate I: 1, 1
- superpathway of glyoxylate cycle and fatty acid degradation: 1, 1
- lactate biosynthesis (archaea): 1, 1
- carbon tetrachloride degradation II: 1, 1
- detoxification of reactive carbonyls in chloroplasts: 1, 1
- brassicicene C biosynthesis: 1, 1
- fusicoccin A biosynthesis: 1, 1
- geranylgeranyl diphosphate biosynthesis: 1, 1
- ophiobolin F biosynthesis: 1, 1
- paspaline biosynthesis: 1, 1
- plaunotol biosynthesis: 1, 1
- flavin biosynthesis II (archaea): 1, 1
- L-alanine biosynthesis III: 1, 2
- molybdenum cofactor biosynthesis: 1, 2
- tRNA-uridine 2-thiolation (cytoplasmic): 1, 2
- tRNA-uridine 2-thiolation (mammalian mitochondria): 1, 2
- tRNA-uridine 2-thiolation (thermophilic bacteria): 1, 2
- D-allose degradation: 1, 1
- pyridoxal 5'-phosphate biosynthesis I: 1, 3
- pyrimidine deoxyribonucleotides dephosphorylation: 1, 1
- L-tryptophan biosynthesis: 1, 1
- nicotinate degradation III: 1, 2
- uracil degradation I (reductive): 1, 1
- tetrahydrofolate biosynthesis: 1, 1
- phosphatidate metabolism, as a signaling molecule: 1, 1
- guanosine deoxyribonucleotides de novo biosynthesis I: 1, 1
- guanosine deoxyribonucleotides de novo biosynthesis II: 1, 1
- 3,6-anhydro-alpha-L-galactopyranose degradation: 1, 1
- 4-deoxy-L-threo-hex-4-enopyranuronate degradation: 1, 1
- D-fructuronate degradation: 1, 1
- D-galacturonate degradation I: 1, 1
- alginate degradation: 1, 1
- D-arabinose degradation I: 1, 1
- D-arabinose degradation II: 1, 1
- N6-L-threonylcarbamoyladenosine37-modified tRNA biosynthesis: 1, 1
- UTP and CTP dephosphorylation I: 1, 1
- UTP and CTP dephosphorylation II: 1, 1
- L-phenylalanine biosynthesis II: 1, 1
- L-tyrosine biosynthesis I: 1, 1
- L-tyrosine biosynthesis III: 1, 1
- bacilysin biosynthesis: 1, 1
- glycocholate metabolism (bacteria): 1, 1
- tunicamycin biosynthesis: 1, 1
- lactose degradation III: 1, 1
- L-asparagine degradation I: 1, 1
- L-asparagine degradation III (mammalian): 1, 1
- superpathway of L-aspartate and L-asparagine biosynthesis: 1, 1
- aminopropanol phosphate biosynthesis II: 1, 1
- melibiose degradation: 1, 1
- trehalose degradation VI (periplasmic): 1, 1
- acetaldehyde biosynthesis I: 1, 1
- chitin degradation to ethanol: 1, 1
- ethanol degradation II: 1, 1
- pyruvate fermentation to ethanol II: 1, 1
- L-alanine biosynthesis I: 1, 1
- L-alanine degradation I: 1, 1
- adenine and adenosine salvage I: 1, 1
- adenine and adenosine salvage V: 1, 1
- CDP-ascarylose biosynthesis: 1, 1
- L-ornithine biosynthesis I: 1, 1
- L-homocysteine biosynthesis: 1, 2
- pyruvate fermentation to (R)-acetoin I: 1, 4
- pyruvate fermentation to (R)-acetoin II: 1, 4
- pyruvate fermentation to (S)-acetoin: 1, 4
- glycine degradation (Stickland reaction): 1, 1
- 2'-deoxy-alpha-D-ribose 1-phosphate degradation: 1, 1
- 2-aminoethylphosphonate degradation I: 1, 1
- 2-hydroxypenta-2,4-dienoate degradation: 1, 1
- L-threonine degradation IV: 1, 1
- triethylamine degradation: 1, 1
- palmitate biosynthesis I (animals and fungi): 1, 1
- trehalose biosynthesis IV: 1, 1
- D-serine metabolism: 1, 1
- beta-(1,4)-mannan degradation: 1, 1
- triclosan resistance: 1, 1
- peptidoglycan biosynthesis IV (Enterococcus faecium): 1, 1
- fatty acid biosynthesis initiation II: 1, 1
- superpathway of fatty acid biosynthesis initiation (E. coli): 1, 1
- fatty acid elongation -- saturated: 1, 1
- chitin derivatives degradation: 1, 1
- candicidin biosynthesis: 1, 2
- acetone degradation III (to propane-1,2-diol): 1, 1
- fatty acid biosynthesis (plant mitochondria): 1, 1
- mupirocin biosynthesis: 1, 1
- octanoyl-[acyl-carrier protein] biosynthesis (mitochondria, yeast): 1, 1
- peptidoglycan biosynthesis V (beta-lactam resistance): 1, 2
- sucrose degradation I (sucrose phosphotransferase): 1, 1
- L-glutamate degradation VII (to butanoate): 1, 1
- isopropanol biosynthesis (engineered): 1, 1
- pyruvate fermentation to acetate I: 1, 1
- pyruvate fermentation to acetate III: 1, 1
- pyruvate fermentation to acetate VI: 1, 1
- pyruvate fermentation to acetate VII: 1, 1
- pyruvate fermentation to acetone: 1, 1
- pyruvate fermentation to butanoate: 1, 1
- pyruvate fermentation to hexanol (engineered): 1, 1
- gondoate biosynthesis (anaerobic): 1, 1
- methanofuran biosynthesis: 1, 1
- gallate biosynthesis: 1, 1
- quinate degradation I: 1, 1
- quinate degradation II: 1, 1
- poly(3-O-beta-D-glucopyranosyl-N-acetylgalactosamine 1-phosphate) wall teichoic acid biosynthesis: 1, 1
- poly(glycerol phosphate) wall teichoic acid biosynthesis: 1, 1
- poly(ribitol phosphate) wall teichoic acid biosynthesis II (S. aureus): 1, 1
- juvenile hormone III biosynthesis I: 1, 1
- tetrapyrrole biosynthesis I (from glutamate): 1, 1
- L-selenocysteine biosynthesis I (bacteria): 1, 1
- L-selenocysteine biosynthesis II (archaea and eukaryotes): 1, 1
- (R)- and (S)-3-hydroxybutanoate biosynthesis (engineered): 1, 1
- acetyl-CoA fermentation to butanoate II: 1, 1
- ethylmalonyl-CoA pathway: 1, 1
- polyhydroxybutanoate biosynthesis: 1, 1
- cis-zeatin biosynthesis: 1, 1
- L-asparagine biosynthesis III (tRNA-dependent): 1, 1
- taurine degradation III: 1, 1
- L-homomethionine biosynthesis: 1, 1
- 2-methylcitrate cycle I: 1, 1
- 2-methylcitrate cycle II: 1, 1
- L-lysine biosynthesis IV: 1, 1
- L-lysine degradation II (L-pipecolate pathway): 1, 1
- L-lysine degradation V: 1, 1
- L-lysine degradation XI (mammalian): 1, 1
- fructose degradation: 1, 1
- L-glutamate degradation V (via hydroxyglutarate): 1, 1
- linezolid resistance: 1, 1
- thymine degradation: 1, 1
- L-glutamate biosynthesis I: 1, 1
- L-glutamine degradation II: 1, 1
- ATP biosynthesis: 1, 5
- adenosylcobalamin salvage from cobalamin: 1, 1
- cobalamin salvage (eukaryotic): 1, 1
- L-phenylalanine degradation IV (mammalian, via side chain): 1, 3
- penicillin G and penicillin V biosynthesis: 1, 3
- phenylacetate degradation I (aerobic): 1, 3
- phenylacetate degradation II (anaerobic): 1, 3
- alginate biosynthesis II (bacterial): 1, 2
- 8-methylmenaquinone biosynthesis: 1, 1
- S-methyl-5'-thioadenosine degradation III: 1, 1
- L-arabinose degradation I: 1, 2
- L-ascorbate degradation I (bacterial, anaerobic): 1, 2
- L-ascorbate degradation II (bacterial, aerobic): 1, 2
- L-lyxose degradation: 1, 2
- 5,6-dimethylbenzimidazole biosynthesis I (aerobic): 1, 1
- roseoflavin biosynthesis: 1, 1
- 6-methylpretetramide biosynthesis: 1, 1
- L-rhamnose degradation I: 1, 1
- pyridoxal 5'-phosphate biosynthesis II: 1, 1
- D-arabitol degradation: 1, 1
- D-xylose degradation I: 1, 1
- xylitol degradation: 1, 1
- pyrimidine ribonucleosides degradation: 1, 1
- pyrimidine nucleobases salvage I: 1, 1
- UDP-alpha-D-galactose biosynthesis: 1, 1
- colanic acid building blocks biosynthesis: 1, 1
- UDP-N-acetyl-D-galactosamine biosynthesis I: 1, 1
- sucrose degradation V (sucrose alpha-glucosidase): 1, 1
- Methanobacterium thermoautotrophicum biosynthetic metabolism: 1, 1
- L-arginine degradation VI (arginase 2 pathway): 1, 1
- L-ornithine degradation II (Stickland reaction): 1, 1
- 4-amino-2-methyl-5-diphosphomethylpyrimidine biosynthesis: 1, 1
- (S)-propane-1,2-diol degradation: 1, 1
- L-threonine degradation I: 1, 1
- pyrimidine deoxyribonucleosides salvage: 1, 1
- L-threonine biosynthesis: 1, 1
- L-threonine degradation V: 1, 1
- propanoyl CoA degradation I: 1, 1
- thiamine diphosphate biosynthesis IV (eukaryotes): 1, 1
- L-phenylalanine biosynthesis III (cytosolic, plants): 1, 1
- D-galactosamine and N-acetyl-D-galactosamine degradation: 1, 1
- N-acetyl-D-galactosamine degradation: 1, 1
- galactitol degradation: 1, 1
- lactose and galactose degradation I: 1, 1
- glycogen degradation II: 1, 1
- starch degradation III: 1, 1
- starch degradation V: 1, 1
- L-arginine degradation II (AST pathway): 1, 1
- cardiolipin biosynthesis I: 1, 1
- cardiolipin biosynthesis II: 1, 1
- cardiolipin biosynthesis III: 1, 1
- phosphatidylglycerol biosynthesis I (plastidic): 1, 1
- phosphatidylglycerol biosynthesis II (non-plastidic): 1, 1
- sulfoacetaldehyde degradation I: 1, 1
- sulfolactate degradation II: 1, 1
- 1,5-anhydrofructose degradation: 1, 1
- D-sorbitol biosynthesis I: 1, 1
- GDP-mannose biosynthesis: 1, 1
- formaldehyde oxidation I: 1, 1
- sucrose biosynthesis III: 1, 1
- spermidine biosynthesis I: 1, 1
- D-cycloserine biosynthesis: 1, 1
- L-cysteine biosynthesis VII (from S-sulfo-L-cysteine): 1, 1
- seleno-amino acid biosynthesis (plants): 1, 1
- L-citrulline degradation: 1, 1
- 2'-deoxymugineic acid phytosiderophore biosynthesis: 1, 1
- S-adenosyl-L-methionine biosynthesis: 1, 1
- ethylene biosynthesis I (plants): 1, 1
- aliphatic glucosinolate biosynthesis, side chain elongation cycle: 1, 1
- NAD salvage pathway I (PNC VI cycle): 1, 1
- NAD salvage pathway II (PNC IV cycle): 1, 1
- NAD salvage pathway V (PNC V cycle): 1, 1
- pyridine nucleotide cycling (plants): 1, 1
- NAD phosphorylation and dephosphorylation: 1, 1
- NAD phosphorylation and transhydrogenation: 1, 1
- NAD/NADH phosphorylation and dephosphorylation: 1, 1
- NAD/NADP-NADH/NADPH mitochondrial interconversion (yeast): 1, 1
- peptidoglycan biosynthesis I (meso-diaminopimelate containing): 1, 1
- CMP-8-amino-3,8-dideoxy-D-manno-octulosonate biosynthesis: 1, 1
- peptidoglycan maturation (meso-diaminopimelate containing): 1, 2
- L-histidine degradation III: 1, 1
- methanol oxidation to carbon dioxide: 1, 1
- methanol oxidation to formaldehyde II: 1, 1
- 3-hydroxy-L-homotyrosine biosynthesis: 1, 1
- C4 photosynthetic carbon assimilation cycle, NADP-ME type: 1, 1
- C4 photosynthetic carbon assimilation cycle, PEPCK type: 1, 1